One subsystem of 170573.5 (emmamglass/ProbioticsAndWomensHealth), a genome-scale metabolic model of Staphylococcus pettenkoferi: 67 reactions and 49 genes.
The model file names no subsystems; reactions are grouped by the subsystem or pathway that their identifiers have in BiGG, VMH, KEGG or MetaCyc, so a group may be only a fragment of its pathway.
Gene identifiers with a prefix, such as spet:CEP67_01925, appear to be sequence matches in KEGG and can belong to other species.

- CMP + ATP + H+ <=> CDP + ADP in the cytosol. Cytidylate Kinase (EC 2.7.4.14, 2.7.4.25), encoded by spet:CEP67_01925.
- CDP + trdrd <=> H2O + dCDP + trdox in the cytosol. 2'-Deoxycytidine diphosphate:oxidized-thioredoxin 2'-oxidoreductase (EC 1.17.4.1), encoded by spet:CEP67_10620 or pzi:CWO85_01355 or spet:CEP67_10615.
- dCMP + ATP + H+ <=> dCDP + ADP in the cytosol. Cytidylate Kinase (EC 2.7.4.14, 2.7.4.25), encoded by spet:CEP67_01925.
- dCTP + Cytidine <=> CMP + H+ + dCDP in the cytosol. dCTP:cytidine 5'-phosphotransferase (EC 2.7.1.48), encoded by spet:CEP67_02525.
- Uridine + dCTP <=> H+ + UMP + dCDP in the cytosol. dCTP:uridine 5'-phosphotransferase (EC 2.7.1.48), encoded by spet:CEP67_02525.
- UMP + ATP + H+ <=> UDP + ADP in the cytosol. Ump Kinase (EC 2.7.4.14, 2.7.4.22, 2.7.4.4), encoded by spet:CEP67_01925 or spet:CEP67_00980.
- ITP + Uridine <=> IDP + H+ + UMP in the cytosol. ITP:uridine 5'-phosphotransferase (EC 2.7.1.48), encoded by spet:CEP67_02525.
- ITP + Cytidine <=> CMP + H+ + IDP in the cytosol. ITP:cytidine 5'-phosphotransferase (EC 2.7.1.48), encoded by spet:CEP67_02525.
- dUTP + Uridine <=> dUDP + H+ + UMP in the cytosol. dUTP:uridine 5'-phosphotransferase (EC 2.7.1.48), encoded by spet:CEP67_02525.
- dGTP + Uridine <=> dGDP + H+ + UMP in the cytosol. dGTP:uridine 5'-phosphotransferase (EC 2.7.1.48), encoded by spet:CEP67_02525.
- GTP + Uridine <=> GDP + H+ + UMP in the cytosol. GTP:uridine 5'-phosphotransferase (EC 2.7.1.48), encoded by spet:CEP67_02525.
- UTP + Uridine <=> UDP + H+ + UMP in the cytosol. UTP:uridine 5'-phosphotransferase (EC 2.7.1.48), encoded by spet:CEP67_02525.
- Uridine + TTP <=> H+ + UMP + dTDP in the cytosol. dTTP:uridine 5'-phosphotransferase (EC 2.7.1.48), encoded by spet:CEP67_02525.
- ATP + Uridine <=> ADP + H+ + UMP in the cytosol. ATP:uridine 5'-phosphotransferase (EC 2.7.1.48), encoded by spet:CEP67_02525.
- dATP + Uridine <=> H+ + UMP + dADP in the cytosol. dATP:uridine 5'-phosphotransferase (EC 2.7.1.48), encoded by spet:CEP67_02525.
- H2O + UMP => Phosphate + Uridine in the cytosol. Rxnqt-4150 (EC 3.1.3.5), encoded by bpus:UP12_04735 or run:DR864_02060 or sff:FOB90_10370 or bih:BIP78_1623 or nmk:CHR53_23625.
- dATP + Cytidine <=> CMP + H+ + dADP in the cytosol. dATP:cytidine 5'-phosphotransferase (EC 2.7.1.48), encoded by spet:CEP67_02525.
- TTP + Cytidine <=> dTDP + CMP + H+ in the cytosol. dTTP:cytidine 5'-phosphotransferase (EC 2.7.1.48), encoded by spet:CEP67_02525.
- ATP + dTDP <=> ADP + TTP in the cytosol. Dtdp Phosphotransferase (EC 2.7.4.6), encoded by spet:CEP67_01885.
- ATP + H+ + dTMP <=> ADP + dTDP in the cytosol. Thymidylate Kinase (EC 2.7.4.12, 2.7.4.13, 2.7.4.9), encoded by spet:CEP67_09145.
- dGTP + Cytidine <=> CMP + H+ + dGDP in the cytosol. dGTP:cytidine 5'-phosphotransferase (EC 2.7.1.48), encoded by spet:CEP67_02525.
- dUTP + Cytidine <=> CMP + H+ + dUDP in the cytosol. dUTP:cytidine 5'-phosphotransferase (EC 2.7.1.48), encoded by spet:CEP67_02525.
- UDP + trdrd <=> H2O + dUDP + trdox in the cytosol. 2'-Deoxyuridine 5'-diphosphate:oxidized-thioredoxin (EC 1.17.4.1), encoded by spet:CEP67_10620 or pzi:CWO85_01355 or spet:CEP67_10615.
- ATP + dUDP <=> ADP + dUTP in the cytosol. Dudp Phosphotransferase (EC 2.7.4.6), encoded by spet:CEP67_01885.
- H2O + dUTP => PPi + 2 H+ + dUMP in the cytosol. Dutp Pyrophosphatase (EC 3.6.1.19, 3.6.1.23), encoded by ntr:B0W44_04475 or spet:CEP67_00555 or spet:CEP67_10970.
- dUMP + FADH2 + 5-10-Methylenetetrahydrofolate <=> FAD + dTMP + Tetrahydrofolate in the cytosol. 5,10-Methylenetetrahydrofolate,Nadph:Dump C-Methyltransferase (EC 2.1.1.148), encoded by calt:Cal6303_1993.
- H2O + dTMP => Thymidine + Phosphate in the cytosol. 5'-nucleotidase (dTMP) (EC 3.1.3.35, 3.1.3.5), encoded by bpus:UP12_04735 or run:DR864_02060 or sff:FOB90_10370 or bih:BIP78_1623 or nmk:CHR53_23625.
- Thymidine + ATP <=> dTMP + ADP + H+ in the cytosol. ATP:thymidine 5'-phosphotransferase (EC 2.7.1.21), encoded by spet:CEP67_04620.
- H2O + H+ + dCMP <=> NH3 + dUMP in the cytosol. Dcmp Aminohydrolase (EC 3.5.4.12), encoded by spet:CEP67_02410.
- H2O + dUMP => Deoxyuridine + Phosphate in the cytosol. 5'-Nucleotidase (Dump) (EC 3.1.3.5), encoded by bpus:UP12_04735 or run:DR864_02060 or sff:FOB90_10370 or bih:BIP78_1623 or nmk:CHR53_23625.
- ATP + Deoxyuridine <=> ADP + H+ + dUMP in the cytosol. ATP:deoxyuridine 5'-phosphotransferase (EC 2.7.1.21), encoded by spet:CEP67_04620.
- ATP + H+ + dUMP <=> ADP + dUDP in the cytosol. ATP:dUMP phosphotransferase (EC 2.7.4.4, 2.7.4.9), encoded by spet:CEP67_09145.
- 5-10-Methylenetetrahydrofolate + dUMP => dTMP + Dihydrofolate in the cytosol. 5,10-Methylenetetrahydrofolate:dUMP C-methyltransferase (EC 2.1.1.45), encoded by spet:CEP67_01720.
- Phosphate + Deoxyuridine <=> Uracil + deoxyribose-1-phosphate in the cytosol. deoxyuridine:orthophosphate 2-deoxy-D-ribosyltransferase (EC 2.4.2.1, 2.4.2.23, 2.4.2.3), encoded by spet:CEP67_04710.
- Uracil + PRPP => PPi + H+ + UMP in the cytosol. UMP diphosphorylase (EC 2.4.2.9), encoded by spet:CEP67_00680 or spet:CEP67_04585.
- trdox + NADPH + H+ <=> trdrd + NADP in the cytosol. Thioredoxin Reductase (Nadph) (EC 1.6.4.5, 1.8.1.9), encoded by cte:CT1512 or mthn:4412656_02447 or tnr:Thena_0898 or sphz:E3D81_00260 or kyr:CVV65_01460 or spet:CEP67_01935 or mkn:MKAN_27165 or spet:CEP67_10775.
- ATP + dCDP <=> ADP + dCTP in the cytosol. Dcdp Phosphotransferase (EC 2.7.4.6), encoded by spet:CEP67_01885.
- dCTP + H2O => PPi + 2 H+ + dCMP in the cytosol. dCTP nucleotidohydrolase (EC 3.6.1.12, 3.6.1.65, 3.6.1.9), encoded by sulf:CAP31_09545.
- Deoxycytidine + ATP <=> ADP + H+ + dCMP in the cytosol. ATP:deoxycitidine 5'-phosphotransferase (EC 2.7.1.145, 2.7.1.74), encoded by spet:CEP67_09820.
- H2O + dCMP => Phosphate + Deoxycytidine in the cytosol. 5'-Nucleotidase (Dcmp) (EC 3.1.3.-, 3.1.3.5), encoded by bpus:UP12_04735 or run:DR864_02060 or sff:FOB90_10370 or bih:BIP78_1623 or nmk:CHR53_23625.
- H2O + dCDP => Phosphate + 2 H+ + dCMP in the cytosol. dCDP nucleotidohydrolase (EC 3.6.1.12, 3.6.1.6), encoded by sulf:CAP31_09545.
- ATP + CDP <=> ADP + CTP in the cytosol. ATP:CDP phosphotransferase (EC 2.7.4.6), encoded by spet:CEP67_01885.
- CTP + H2O => PPi + CMP + 2 H+ in the cytosol. Ctp Diphosphohydrolase (Diphosphate-Forming) (EC 3.6.1.-, 3.6.1.65, 3.6.1.8), encoded by cug:C1N91_03625.
- H2CO3 + H2O + 2 ATP + L-Glutamine => Carbamoylphosphate + 2 ADP + Phosphate + L-Glutamate + 2 H+ in the cytosol. CARBPSYN-RXN (EC 6.3.5.5), encoded by spet:CEP67_00705 or haxi:HAALTHF_04080n or spet:CEP67_00700.
- L-Aspartate + Carbamoylphosphate => N-Carbamoyl-L-aspartate + Phosphate + H+ in the cytosol. ASPCARBTRANS-RXN (EC 2.1.3.2), encoded by spet:CEP67_00690.
- H+ + N-Carbamoyl-L-aspartate <=> S-Dihydroorotate + H2O in the cytosol. Dihydroorotase (EC 3.5.2.3), encoded by spet:CEP67_00695.
- NAD + S-Dihydroorotate <=> Orotate + NADH + H+ in the cytosol. (S)-Dihydroorotate:Nad+ Oxidoreductase (EC 1.3.1.14, 1.3.3.2), encoded by metz:METMT2_1214.
- PPi + H+ + Orotidylic acid <=> PRPP + Orotate in the cytosol. OPRT (EC 2.4.2.10), encoded by spet:CEP67_00715.
- O2 + S-Dihydroorotate => H2O2 + Orotate in the cytosol. Dihydroorotate Dehydrogenase (Ambiguous) (EC 1.3.3.1, 1.3.98.1), encoded by spet:CEP67_06915.
- ATP + UDP <=> ADP + UTP in the cytosol. ATP:UDP phosphotransferase (EC 2.7.4.6), encoded by spet:CEP67_01885.
- UTP + Cytidine <=> UDP + CMP + H+ in the cytosol. UTP:cytidine 5'-phosphotransferase (EC 2.7.1.48), encoded by spet:CEP67_02525.
- H2O + UTP => PPi + 2 H+ + UMP in the cytosol. Uridine triphosphate pyrophosphohydrolase (EC 3.6.1.19, 3.6.1.8), encoded by cug:C1N91_03625.
- H2O + ATP + L-Glutamine + UTP => ADP + Phosphate + L-Glutamate + CTP + 2 H+ in the cytosol. CTP synthase (EC 6.3.4.2), encoded by spet:CEP67_04655 or hhm:BN341_18130.
- ATP + NH3 + UTP => ADP + Phosphate + CTP + 2 H+ in the cytosol. Utp:Ammonia Ligase (Adp-Forming) (EC 6.3.4.2), encoded by spet:CEP67_04655 or hhm:BN341_18130.
- 2'-Deoxy-5-hydroxymethylcytidine-5'-diphosphate + ATP <=> 2'-Deoxy-5-hydroxymethylcytidine-5'-triphosphate + ADP in the cytosol. Atp:2'-Deoxy-5-Hydroxymethylcytidine-5'-Diphosphate Phosphotransferase (EC 2.7.4.6), encoded by spet:CEP67_01885.
- 2',3'-Cyclic UMP + H2O <=> 3'-UMP + H+ in the cytosol. 2',3'-Cyclic UMP 3'-nucleotidohydrolase (EC 3.1.4.16), encoded by spet:CEP67_11915 or nmk:CHR53_23625.
- H2O + 3'-UMP => Phosphate + Uridine in the cytosol. 3'-nucleotidase (3'-UMP) (EC 3.1.3.6), encoded by spet:CEP67_11915 or nmk:CHR53_23625.
- 2',3'-Cyclic CMP + H2O <=> 3'-CMP + H+ in the cytosol. 2',3'-Cyclic CMP 3'-nucleotidohydrolase (EC 3.1.4.16), encoded by spet:CEP67_11915 or nmk:CHR53_23625.
- H2O + 3'-CMP => Phosphate + Cytidine in the cytosol. 3'-nucleotidase (3'-cMP) (EC 3.1.3.6), encoded by spet:CEP67_11915 or nmk:CHR53_23625.
- ATP + Cytidine <=> ADP + CMP + H+ in the cytosol. ATP:cytidine 5'-phosphotransferase (EC 2.7.1.-, 2.7.1.213, 2.7.1.48), encoded by spet:CEP67_02525.
- GTP + Cytidine <=> GDP + CMP + H+ in the cytosol. GTP:cytidine 5'-phosphotransferase (EC 2.7.1.-, 2.7.1.48), encoded by spet:CEP67_02525.
- 5-Methylcytosine + H2O + H+ <=> Thymine + NH3 in the cytosol. 5-Methylcytosine aminohydrolase (EC 3.5.4.1), encoded by sfa:Sfla_2548.
- Cytosine + H2O + H+ => NH3 + Uracil in the cytosol. Cytosine aminohydrolase (EC 3.5.4.1), encoded by sfa:Sfla_2548.
- Orotidylic acid + H+ => CO2 + UMP in the cytosol. ODCase (EC 4.1.1.23), encoded by spet:CEP67_00710.
- H2O + UDP-glucose => 2 H+ + Glucose-1-phosphate + UMP in the cytosol. Udpglucose Pyrophosphohydrolase (EC 3.6.1.45, 3.6.1.8, 3.6.1.9), encoded by cug:C1N91_03625.
- Hydracrylic acid + NADP <=> NADPH + H+ + 3-Oxopropanoate in the cytosol. 3-Hydroxypropionate:Nadp+ Oxidoreductase (EC 1.1.1.-, 1.1.1.298), encoded by dsl:Dacsa_3298 or mbur:EQU24_00775.
- H2O + CMP => Phosphate + Cytidine in the cytosol. Cytidine-5'-Monophosphate Phosphohydrolase (EC 3.1.3.5, 3.1.3.91), encoded by bpus:UP12_04735 or run:DR864_02060 or sff:FOB90_10370 or bih:BIP78_1623 or nmk:CHR53_23625.

Subsystem: Pyrimidine metabolism